Aminobenzoate degradation in Streptococcus sanguinis SK405
Subsystem of 888817.3 (emmamglass/ProbioticsAndWomensHealth), a genome-scale metabolic model of Streptococcus sanguinis SK405. It holds 5 reactions and 8 genes.
The model file names no subsystems; reactions are grouped by the subsystem or pathway that their identifiers have in BiGG, VMH, KEGG or MetaCyc, so a group may be only a fragment of its pathway.
Gene identifiers with a prefix, such as brs:S23_45840, appear to be sequence matches in KEGG and can belong to other species.

reaction | equation | compartment | EC | gene rule | PMID
rxn27618_c: 4-Nitrophenylphosphatase | 4-Nitrophenyl phosphate + H2O <=> PNP + Phosphate | cytosol | 3.1.3.1, 3.1.3.2, 3.1.3.41 | brs:S23_45840 or ssa:SSA_1077 | -
rxn01034_c: Benzoyl phosphate phosphohydrolase | Benzoyl phosphate + H2O => Phosphate + H+ + Benzoate | cytosol | 3.6.1.7 | ssa:SSA_1791 | -
rxn07479_c: (S)-2-Hydroxy-2-Phenylacetate:Acceptor 2-Oxidoreductase | (S)-Mandelate + FMN <=> Benzoylformate + FMNH2 | cytosol | 1.1.99.31 | bhm:D558_0941 | -
rxn03869_c: Acylamide aminohydrolase | Benzamide + H2O => NH3 + Benzoate | cytosol | 3.5.1.4 | vei:Veis_0353 or fbt:D770_25305 or lagg:B0E33_10030 | -
rxn03969_c: vanillin:NAD oxidoreductase | Vanillin + H2O + NAD <=> Vanillate + NADH + 2 H+ | cytosol | 1.2.1.67 | pstg:E8M01_18255 | -

Genes: brs:S23_45840, ssa:SSA_1077, ssa:SSA_1791, bhm:D558_0941, vei:Veis_0353, fbt:D770_25305, lagg:B0E33_10030, pstg:E8M01_18255